Phosphatidylcholine Biosynthesis PC(14:0/22:6(4Z,7Z,10Z,13Z,16Z,19Z)) (SMP0014242, PW015113)

Organism: Homo sapiens
Category: Metabolite Pathway / Metabolic

Description
Phosphatidylcholines (PC) are a class of phospholipids that incorporate a phosphocholine headgroup into a diacylglycerol backbone. They are the most abundant phospholipid in eukaryotic cell membranes and has both structural and signalling roles. In eukaryotes, there exist two phosphatidylcholine biosynthesis pathways: the Kennedy pathway and the methylation pathway. The Kennedy pathway begins with the direct phosphorylation of free choline into phosphocholine followed by conversion into CDP-choline and subsequently phosphatidylcholine. It is the major synthesis route in animals. The methylation pathway involves the 3 successive methylations of phosphatidylethanolamine to form phosphatidylcholine. The first reaction of the Kennedy pathway involves the cytosol-localized enzyme choline/ethanolamine kinase catalyzing the conversion of choline into phosphocholine. Second, choline-phosphate cytidylyltransferase, localized to the endoplasmic reticulum membrane, catalyzes the conversion of phosphocholine to CDP-choline. Last, choline/ethanolaminephosphotransferase catalyzes phosphatidylcholine biosynthesis from CDP-choline. It requires either magnesium or manganese ions as cofactors. A parallel Kennedy pathway forms phosphatidylethanolamine from ethanolamine - the only difference being a different enzyme, ethanolamine-phosphate cytidylyltransferase, catalyzing the second step. Phosphatidylethanolamine is also synthesized from phosphatidylserine in the mitochondrial membrane by phosphatidylserine decarboxylase. Phosphatidylethanolamine funnels into the methylation pathway in which phosphatidylethanolamine N-methyltransferase (PEMT) then catalyzes three sequential N-methylation steps to convert phosphatidylethanolamine to phosphatidylcholine. PEMT uses S-adenosyl-L-methionine as a methyl donor.

Reactions and transport
1. Ethanolamine + Adenosine triphosphate => Adenosine diphosphate + Hydrogen Ion + O-Phosphoethanolamine; enzyme: Choline kinase alpha (CHKA); EC 2.7.1.82
2. Cytidine triphosphate + O-Phosphoethanolamine => CDP-Ethanolamine + Pyrophosphate; enzyme: Ethanolamine-phosphate cytidylyltransferase (PCYT2); EC 2.7.7.14
3. CDP-Ethanolamine + DG(14:0/22:6(4Z,7Z,10Z,13Z,16Z,19Z)/0:0) => Cytidine monophosphate + PE(14:0/22:6(4Z,7Z,10Z,13Z,16Z,19Z)); enzyme: Choline/ethanolaminephosphotransferase 1 (CEPT1)
4. PE(14:0/22:6(4Z,7Z,10Z,13Z,16Z,19Z)) + S-Adenosylmethionine => S-Adenosylhomocysteine + PE-NMe(14:0/22:6(4Z,7Z,10Z,13Z,16Z,19Z)); enzyme: Phosphatidylethanolamine N-methyltransferase (PEMT)
5. PE-NMe(14:0/22:6(4Z,7Z,10Z,13Z,16Z,19Z)) + S-Adenosylmethionine => S-Adenosylhomocysteine + PE-NMe2(14:0/22:6(4Z,7Z,10Z,13Z,16Z,19Z)); enzyme: Phosphatidylethanolamine N-methyltransferase (PEMT); EC 2.1.1.71
6. PE-NMe2(14:0/22:6(4Z,7Z,10Z,13Z,16Z,19Z)) + S-Adenosylmethionine => S-Adenosylhomocysteine + PC(14:0/22:6(4Z,7Z,10Z,13Z,16Z,19Z)); enzyme: Phosphatidylethanolamine N-methyltransferase (PEMT); EC 2.1.1.71
7. Choline + Adenosine triphosphate => Adenosine diphosphate + Phosphorylcholine; enzyme: Choline kinase alpha (CHKA)
8. Cytidine triphosphate + Phosphorylcholine => CDP-Choline + Pyrophosphate; enzyme: Choline-phosphate cytidylyltransferase A (PCYT1A); EC 2.7.7.15
9. CDP-Choline + DG(14:0/22:6(4Z,7Z,10Z,13Z,16Z,19Z)/0:0) => Cytidine monophosphate + Hydrogen Ion + PC(14:0/22:6(4Z,7Z,10Z,13Z,16Z,19Z)); enzyme: Choline/ethanolaminephosphotransferase 1 (CEPT1)
10. PS(14:0/22:6(4Z,7Z,10Z,13Z,16Z,19Z)) => PE(14:0/22:6(4Z,7Z,10Z,13Z,16Z,19Z)) + Carbon dioxide; enzyme: Phosphatidylserine decarboxylase proenzyme (PISD)

Proteins
Phosphatidylethanolamine N-methyltransferase (PEMT, Q9UBM1); Phosphatidylserine decarboxylase proenzyme (PISD, Q9UG56); Ethanolamine-phosphate cytidylyltransferase (PCYT2, Q99447); Choline/ethanolaminephosphotransferase 1 (CEPT1, Q9Y6K0); Choline kinase alpha (CHKA, P35790); Choline-phosphate cytidylyltransferase A (PCYT1A, P49585)

Metabolites
Adenosine diphosphate; Adenosine triphosphate; CDP-Choline; CDP-Ethanolamine; Carbon dioxide; Choline; Cytidine monophosphate; Cytidine triphosphate; DG(14:0/22:6(4Z,7Z,10Z,13Z,16Z,19Z)/0:0); Ethanolamine; Hydrogen Ion; O-Phosphoethanolamine; PC(14:0/22:6(4Z,7Z,10Z,13Z,16Z,19Z)); PE(14:0/22:6(4Z,7Z,10Z,13Z,16Z,19Z)); PE-NMe(14:0/22:6(4Z,7Z,10Z,13Z,16Z,19Z)); PE-NMe2(14:0/22:6(4Z,7Z,10Z,13Z,16Z,19Z)); PS(14:0/22:6(4Z,7Z,10Z,13Z,16Z,19Z)); Phosphorylcholine; Pyrophosphate; S-Adenosylhomocysteine; S-Adenosylmethionine

References
PMID 19915674, PMID 22791820, PMID 10893425, PMID 24387990, PMID 24387991, PMID 7918629, PMID 9083101, PMID 14702039